Carotenoid biosynthesis in Staphylococcus aureus subsp. aureus T0131
Subsystem of 1006543.3 (emmamglass/PATHGENN), a genome-scale metabolic model of Staphylococcus aureus subsp. aureus T0131. It holds 3 reactions and 2 genes.
The model file names no subsystems; reactions are grouped by the subsystem or pathway that their identifiers have in BiGG, VMH, KEGG or MetaCyc, so a group may be only a fragment of its pathway.
Identifiers like suk:SAA6008_02601 are KEGG genes, often of other species, which seem to stand in for this genome's matching genes.

1. Presqualene-Diphosphate Diphosphate-Lyase (15-Cis-4,4'-Diapophytoene-Forming) (rxn16635_c), EC 2.5.1.96
   Presqualene diphosphate -> PPi + H+ + Dehydrosqualene  (cytosol)
   Genes: suk:SAA6008_02601

2. 4,4'-Diapophytoene:Fad Oxidoreductase (rxn07468_c), EC 1.3.8.2
   Dehydrosqualene -> 4,4'-Diaponeurosporene + 6 H+  (cytosol)
   Genes: suk:SAA6008_02600

3. 4,4'-Diapophytoene:Fad Oxidoreductase (rxn16594_c), EC 1.3.8.2
   FADH2 + (4E,6E,8E,10E,12E,14E,16E,18E,20E)-2,6,10,15,19,23-hexamethyltetracosa-2,4,6,8,10,12,14,16,18,20,22-undecaene -> 4,4'-Diaponeurosporene + FAD  (cytosol)
   Genes: suk:SAA6008_02600

Genes: suk:SAA6008_02601, suk:SAA6008_02600